Path2Models BMID000000141675: Pentose phosphate pathway
Organism: Streptomyces sp. SirexAA-E
25 reactions and 55 genes.
The model assigns no subsystems; reactions are grouped by the KEGG pathway of their KEGG reaction, so a group may be only a fragment of its pathway. Arrows are two-way because the pipeline did not curate directions.

1. D-fructose-1,6-bisphosphate D-glyceraldehyde-3-phosphate-lyase (glycerone-phosphate-forming), EC 4.1.2.13
   D-fructofuranose 1,6-bisphosphate(4-) <-> D-glyceraldehyde 3-phosphate + glycerone phosphate  (intracellular)
   Genes: SACTE_2360 or SACTE_3078 or MetaCyc_GHMW_3123_MONOMER

2. 2-dehydro-3-deoxy-D-gluconate-6-phosphate D-glyceraldehyde-3-phosphate-lyase, EC 4.1.2.-, 4.1.2.14
   pyruvate + D-glyceraldehyde 3-phosphate <-> 2-dehydro-3-deoxy-6-phosphonato-D-gluconate(3-)  (intracellular)
   Genes: SACTE_1788 or SACTE_6020 or MetaCyc_GHMW_1805_MONOMER

3. ATP:2-dehydro-3-deoxy-D-gluconate 6-phosphotransferase, EC 2.7.1.45
   H(+) + 2-dehydro-3-deoxy-6-phosphonato-D-gluconate(3-) + ADP <-> ATP + 2-dehydro-3-deoxy-D-gluconate  (intracellular)
   Genes: SACTE_4241 or SACTE_6022

4. 6-Phospho-D-gluconate hydro-lyase(2-dehydro-3-deoxy-6-phospho-D-gluconate-forming), EC 4.2.1.12
   H2O + 2-dehydro-3-deoxy-6-phosphonato-D-gluconate(3-) <-> 6-phosphonatooxy-D-gluconate  (intracellular)
   Genes: MetaCyc_GHMW_2844_MONOMER

5. 6-phospho-D-gluconate:NADP+ 2-oxidoreductase (decarboxylating), EC 1.1.1.-, 1.1.1.44
   CO(2) + D-ribulose 5-phosphate(2-) + NADPH <-> 6-phosphonatooxy-D-gluconate + NADP(+)  (intracellular)
   Genes: SACTE_3306 or SACTE_6165 or MetaCyc_GHMW_3355_MONOMER or MetaCyc_GHMW_6250_MONOMER

6. 6-Phospho-D-glucono-1,5-lactone lactonohydrolase, EC 3.1.1.31
   H2O + 6-O-phosphono-D-glucono-1,5-lactone <-> H(+) + 6-phosphonatooxy-D-gluconate  (intracellular)
   Genes: SACTE_1359 or MetaCyc_GHMW_1374_MONOMER

7. ATP:D-Gluconate 6-phosphotransferase, EC 2.7.1.12
   H(+) + 6-phosphonatooxy-D-gluconate + ADP <-> ATP + D-gluconate  (intracellular)
   Genes: SACTE_1116 or MetaCyc_GHMW_1128_MONOMER

8. D-glucose-6-phosphate:NADP+ 1-oxidoreductase, EC 1.1.1.49
   H(+) + 6-O-phosphono-D-glucono-1,5-lactone + NADPH <-> NADP(+) + beta-D-glucose 6-phosphate(2-)  (intracellular)
   Genes: SACTE_1357 or SACTE_6288 or MetaCyc_GHMW_1372_MONOMER or MetaCyc_GHMW_6373_MONOMER

9. alpha-D-Glucose 6-phosphate ketol-isomerase, EC 5.1.3.15, 5.3.1.9
   alpha-D-glucose 6-phosphate(2-) <-> beta-D-glucose 6-phosphate(2-)  (intracellular)
   Genes: SACTE_1364

10. 2-deoxy-D-ribose-5-phosphate acetaldehyde-lyase (D-glyceraldehyde-3-phosphate-forming), EC 4.1.2.4
   D-glyceraldehyde 3-phosphate + acetaldehyde <-> 2-deoxy-D-ribofuranose 5-phosphate(2-)  (intracellular)
   Genes: SACTE_4173 or MetaCyc_GHMW_4246_MONOMER

11. R02750, EC 2.7.1.15
   H(+) + 2-deoxy-D-ribofuranose 5-phosphate(2-) + ADP <-> ATP + Deoxyribose  (intracellular)
   Genes: SACTE_1456 or SACTE_5762

12. 2-deoxy-D-ribose 1-phosphate 1,5-phosphomutase, EC 5.4.2.7
   2-deoxy-alpha-D-ribose 1-phosphate(2-) <-> 2-deoxy-D-ribofuranose 5-phosphate(2-)  (intracellular)
   Genes: MetaCyc_GHMW_4248_MONOMER

13. Sedoheptulose-7-phosphate:D-glyceraldehyde-3-phosphate glycolaldehyde transferase, EC 2.2.1.1
   sedoheptulose 7-phosphate(2-) + D-glyceraldehyde 3-phosphate <-> D-xylulose 5-phosphate(2-) + D-ribose 5-phosphate  (intracellular)
   Genes: SACTE_0563 or SACTE_1355 or SACTE_1739 or SACTE_1740 or SACTE_5955 or SACTE_5956 or MetaCyc_GHMW_564_MONOMER or MetaCyc_GHMW_727_MONOMER or MetaCyc_GHMW_1370_MONOMER

14. ATP:D-ribose-5-phosphate diphosphotransferase, EC 2.7.6.1
   H(+) + AMP + 5-phosphoribosyl diphosphate <-> ATP + D-ribose 5-phosphate  (intracellular)
   Genes: SACTE_2585 or MetaCyc_GHMW_2623_MONOMER

15. ATP:D-ribose 5-phosphotransferase, EC 2.7.1.15
   H(+) + ADP + D-ribose 5-phosphate <-> ATP + beta-D-ribose  (intracellular)
   Genes: SACTE_1456 or SACTE_5762

16. D-ribose-5-phosphate aldose-ketose-isomerase, EC 5.3.1.20, 5.3.1.6
   D-ribulose 5-phosphate(2-) <-> D-ribose 5-phosphate  (intracellular)
   Genes: SACTE_2049 or SACTE_2967 or MetaCyc_GHMW_2074_MONOMER or MetaCyc_GHMW_3010_MONOMER

17. D-Ribose 1,5-phosphomutase, EC 5.4.2.2, 5.4.2.7
   alpha-D-ribose 1-phosphate(2-) <-> D-ribose 5-phosphate  (intracellular)
   Genes: SACTE_0298

18. D-Ribulose-5-phosphate 3-epimerase, EC 5.1.3.1
   D-xylulose 5-phosphate(2-) <-> D-ribulose 5-phosphate(2-)  (intracellular)
   Genes: SACTE_0875 or MetaCyc_GHMW_879_MONOMER

19. D-Fructose 6-phosphate:D-glyceraldehyde-3-phosphate glycolaldehyde transferase, EC 2.2.1.1
   D-xylulose 5-phosphate(2-) + D-erythrose 4-phosphate(2-) <-> D-glyceraldehyde 3-phosphate + beta-D-fructofuranose 6-phosphate(2-)  (intracellular)
   Genes: SACTE_0563 or SACTE_1355 or SACTE_1739 or SACTE_1740 or SACTE_5955 or SACTE_5956 or MetaCyc_GHMW_564_MONOMER or MetaCyc_GHMW_727_MONOMER or MetaCyc_GHMW_1370_MONOMER

20. sedoheptulose-7-phosphate:D-glyceraldehyde-3-phosphate glyceronetransferase, EC 2.2.1.2
   D-erythrose 4-phosphate(2-) + beta-D-fructofuranose 6-phosphate(2-) <-> sedoheptulose 7-phosphate(2-) + D-glyceraldehyde 3-phosphate  (intracellular)
   Genes: SACTE_1356 or MetaCyc_GHMW_1371_MONOMER

21. D-Xylulose 5-phosphate D-glyceraldehyde-3-phosphate-lyase (adding phosphate; acetyl-phosphate-forming), EC 4.1.2.22, 4.1.2.9
   H2O + acetyl phosphate(2-) + D-glyceraldehyde 3-phosphate <-> D-xylulose 5-phosphate(2-) + phosphate  (intracellular)
   Genes: MetaCyc_GHMW_275_MONOMER

22. ATP:D-fructose-6-phosphate 1-phosphotransferase, EC 2.7.1.11
   H(+) + D-fructofuranose 1,6-bisphosphate(4-) + ADP <-> ATP + beta-D-fructofuranose 6-phosphate(2-)  (intracellular)
   Genes: SACTE_0622 or SACTE_4618 or SACTE_4298 or MetaCyc_GHMW_623_MONOMER or MetaCyc_GHMW_4694_MONOMER

23. D-Fructose-1,6-bisphosphate 1-phosphohydrolase, EC 3.1.3.11
   H2O + D-fructofuranose 1,6-bisphosphate(4-) <-> beta-D-fructofuranose 6-phosphate(2-) + phosphate  (intracellular)
   Genes: SACTE_4298 or SACTE_0622 or SACTE_4618 or MetaCyc_GHMW_4371_MONOMER

24. alpha-D-Glucose 6-phosphate ketol-isomerase, EC 5.3.1.9
   beta-D-fructofuranose 6-phosphate(2-) <-> alpha-D-glucose 6-phosphate(2-)  (intracellular)
   Genes: SACTE_1364 or MetaCyc_GHMW_1379_MONOMER

25. ADP:D-fructose-6-phosphate 1-phosphotransferase, EC 2.7.1.146
   H(+) + AMP + D-fructofuranose 1,6-bisphosphate(4-) <-> ADP + beta-D-fructofuranose 6-phosphate(2-)  (intracellular)
   Genes: SACTE_0622 or SACTE_4298 or SACTE_4618

Genes: SACTE_2360, SACTE_3078, MetaCyc_GHMW_3123_MONOMER, SACTE_0622, SACTE_4618, SACTE_4298, MetaCyc_GHMW_623_MONOMER, MetaCyc_GHMW_4694_MONOMER, MetaCyc_GHMW_4371_MONOMER, SACTE_1364, MetaCyc_GHMW_1379_MONOMER, SACTE_1788, SACTE_6020, MetaCyc_GHMW_1805_MONOMER, SACTE_1456, SACTE_5762, SACTE_4173, MetaCyc_GHMW_4246_MONOMER, SACTE_2585, MetaCyc_GHMW_2623_MONOMER, SACTE_0563, SACTE_1355, SACTE_1739, SACTE_1740, SACTE_5955, SACTE_5956, MetaCyc_GHMW_564_MONOMER, MetaCyc_GHMW_727_MONOMER, MetaCyc_GHMW_1370_MONOMER, SACTE_2049, SACTE_2967, MetaCyc_GHMW_2074_MONOMER, MetaCyc_GHMW_3010_MONOMER, SACTE_0875, MetaCyc_GHMW_879_MONOMER, SACTE_3306, SACTE_6165, MetaCyc_GHMW_3355_MONOMER, MetaCyc_GHMW_6250_MONOMER, SACTE_1359, MetaCyc_GHMW_1374_MONOMER, SACTE_1357, SACTE_6288, MetaCyc_GHMW_1372_MONOMER, MetaCyc_GHMW_6373_MONOMER, SACTE_4241, SACTE_6022, SACTE_1116, MetaCyc_GHMW_1128_MONOMER, SACTE_1356, MetaCyc_GHMW_1371_MONOMER, SACTE_0298, MetaCyc_GHMW_4248_MONOMER, MetaCyc_GHMW_275_MONOMER, MetaCyc_GHMW_2844_MONOMER